Generic genome-scale metabolic model of Homo sapiens (QuantitativeBiology/ai-hackathon-humangem): Pantothenate and CoA metabolism
Organism: Homo sapiens
25 reactions and 13 genes.

1. Pantothenate Kinase, Mitochondrial (MAR01634), EC 2.7.1.33
   ATP + pantothenate => ADP + D-4-phosphopantothenate + H+  (mitochondria)
   Genes: PANK2
   Evidence: PMID 11479594, 11923312, 12554685
   Rhea 16374, 16373; MetaNetX MNXR103050

2. ATP:pantothenate 4'-phosphotransferase (MAR04715), EC 2.7.1.33, 2.7.1.34
   ATP + pantetheine => ADP + H+ + phosphopantetheine  (mitochondria)
   Genes: PANK3 or PANK2 or PANK1
   Evidence: PMID 13163064, 15105273, 15659606
   Rhea 22472; KEGG R02971; MetaNetX MNXR95885

3. [Acyl-carrier-protein] 4'-pantetheine-phosphohydrolase (MAR04499), EC 3.1.4.14
   H+ + mitoApo-[ACP] + phosphopantetheine => H2O + mitoACP  (mitochondria)
   Evidence: PMID 5553404, 5671058
   Rhea 20537; KEGG R01623

4. ATP:pantetheine-4'-phosphate adenylyltransferase (MAR04734), EC 2.7.7.3
   ATP + H+ + phosphopantetheine => dephospho-CoA + PPi  (mitochondria)
   Genes: COASY
   Evidence: PMID 11923312, 11994049, 13163064, 15893380
   Rhea 19801; KEGG R03035; MetaNetX MNXR190696

5. ATP:dephospho-CoA 3'-phosphotransferase (MAR04058), EC 2.7.1.24
   ATP + dephospho-CoA => ADP + CoA + H+  (mitochondria)
   Genes: COASY
   Evidence: PMID 11923312, 11994049, 13163064, 15893380
   Rhea 18245; KEGG R00130; MetaNetX MNXR190944

6. ATP:pantothenate 4'-phosphotransferase (MAR04731), EC 2.7.1.33
   (R)-4-phosphopantothenoyl-cysteine + ADP + H+ <=> ATP + N-pantothenoylcysteine  (mitochondria)
   Genes: PANK2
   Evidence: PMID 10625688, 13630913, 15105273, 15659606, 16040613
   KEGG R04391; MetaNetX MNXR95866

7. N-[(R)-4'-Phosphopantothenoyl]-L-cysteine carboxy-lyase (MAR04733), EC 4.1.1.36
   (R)-4-phosphopantothenoyl-cysteine + H+ => CO2 + phosphopantetheine  (mitochondria)
   Evidence: PMID 11923312, 13630913, 15893380, 4459135, 6061681
   Rhea 16794, 16793; KEGG R03269; MetaNetX MNXR103098

8. acid phosphatase 2, lysosomal (CoA) (MAR07731), EC 3.1.3.2
   CoA + H2O => dephospho-CoA + Pi  (lysosome)
   Genes: ACP2
   MetaNetX MNXR101016

9. Lysosomal Acid Phosphorylase (CoA) (MAR08978)
   CoA + H2O => dephospho-CoA + Pi  (extracellular)
   MetaNetX MNXR101016

10. pyrophasphatase (dephospho-CoA, extracellular) (MAR08204)
   dephospho-CoA + H2O => AMP + 2 H+ + phosphopantetheine  (extracellular)
   KEGG R03036; MetaNetX MNXR190946

11. Phosphatase, Extracellular (MAR08984)
   H2O + phosphopantetheine => pantetheine + Pi  (extracellular)
   Rhea 68328; KEGG R10748; MetaNetX MNXR102343

12. ATP:dephospho-CoA 3'-phosphotransferase (MAR03871), EC 2.7.1.24
   ATP + dephospho-CoA => ADP + CoA + H+  (cytosol)
   Genes: COASY
   Evidence: PMID 11923312, 11994049, 13163064, 15893380
   Rhea 18245; KEGG R00130; MetaNetX MNXR190944

13. [Acyl-carrier-protein] 4'-pantetheine-phosphohydrolase (MAR04498), EC 3.1.4.14
   [ACP] + H2O => apo-[ACP] + H+ + phosphopantetheine  (cytosol)
   Evidence: PMID 220505, 5671058
   Rhea 20537; KEGG R01623; MetaNetX MNXR152861

14. CoA:apo-[acyl-carrier-protein] pantetheinephosphotransferase (MAR04500), EC 2.7.8.-
   apo-[ACP] + CoA => [ACP] + H+ + PAP  (cytosol)
   Genes: AASDHPPT
   Evidence: PMID 12815048, 4561013
   Rhea 12068; KEGG R01625; MetaNetX MNXR152859

15. N-[(R)-4'-Phosphopantothenoyl]-L-cysteine carboxy-lyase (MAR04725), EC 4.1.1.36
   (R)-4-phosphopantothenoyl-cysteine + H+ <=> CO2 + phosphopantetheine  (cytosol)
   Genes: PPCDC
   Evidence: PMID 11923312, 13630913, 15893380, 4459135, 6061681
   Rhea 16794, 16793; KEGG R03269; MetaNetX MNXR103098

16. ATP:pantetheine-4'-phosphate adenylyltransferase (MAR04727), EC 2.7.7.3
   ATP + H+ + phosphopantetheine => dephospho-CoA + PPi  (cytosol)
   Genes: COASY
   Evidence: PMID 11923312, 11994049, 13163064, 15893380
   Rhea 19801; KEGG R03035; MetaNetX MNXR190696

17. Dephospho-CoA nucleotidohydrolase (MAR04732), EC 3.6.1.9
   dephospho-CoA + H2O => AMP + 2 H+ + phosphopantetheine  (cytosol)
   Genes: ENPP3 or ENPP1
   Evidence: PMID 11579996, 11946484
   KEGG R03036; MetaNetX MNXR190946

18. pantetheine-4'-phosphate phosphohydrolase (MAR08792), EC 3.1.3.110
   H2O + phosphopantetheine => pantetheine + Pi  (cytosol)
   Genes: PANK4
   Rhea 68328; KEGG R10748; MetaNetX MNXR102343

19. ATP:pantothenate 4'-phosphotransferase (MAR04714), EC 2.7.1.33, 2.7.1.34
   ATP + pantetheine => ADP + H+ + phosphopantetheine  (cytosol)
   Genes: PANK3 or PANK2 or PANK1
   Evidence: PMID 13163064, 15105273, 15659606
   Rhea 22472; KEGG R02971; MetaNetX MNXR95885

20. (R)-pantetheine amidohydrolase (MAR04717), EC 3.5.1.92
   H2O + pantetheine <=> cysteamine + pantothenate  (cytosol)
   Genes: VNN1 or VNN2
   Evidence: PMID 13163064
   Rhea 13445; KEGG R02973; MetaNetX MNXR103049

21. ATP:pantothenate 4'-phosphotransferase (MAR04718), EC 2.7.1.33
   ATP + pantothenate => ADP + D-4-phosphopantothenate + H+  (cytosol)
   Genes: PANK3 or PANK2 or PANK1
   Evidence: PMID 10625688, 11923312, 13630913, 15105273, 15659606, 15893380, 16040613, 17242360, 2995137, 2999132, 4337331, 7084227
   Rhea 16373; KEGG R03018; MetaNetX MNXR103050

22. (R)-4'-phosphopantothenate:L-cysteine ligase (MAR04723), EC 6.3.2.5
   CTP + cysteine + D-4-phosphopantothenate => (R)-4-phosphopantothenoyl-cysteine + CMP + H+ + PPi  (cytosol)
   Genes: PPCS
   Evidence: PMID 11923312, 12906824, 15893380
   Rhea 19397; KEGG R04231; MetaNetX MNXR188696

23. ATP:pantothenate 4'-phosphotransferase (MAR04730), EC 2.7.1.33
   (R)-4-phosphopantothenoyl-cysteine + ADP + H+ <=> ATP + N-pantothenoylcysteine  (cytosol)
   Genes: PANK3 or PANK2 or PANK1
   Evidence: PMID 10625688, 13630913, 15105273, 15659606, 16040613
   KEGG R04391; MetaNetX MNXR95866

24. N-((R)-Pantothenoyl)-L-cysteine carboxy-lyase (MAR04716), EC 4.1.1.30
   H+ + N-pantothenoylcysteine => CO2 + pantetheine  (cytosol)
   Evidence: PMID 13163064
   Rhea 15077; KEGG R02972; MetaNetX MNXR103047

25. Phosphopantothenate-Cysteine Ligase (MAR11416), EC 3.1.3.4
   ATP + cysteine + D-4-phosphopantothenate => (R)-4-phosphopantothenoyl-cysteine + AMP + H+ + PPi  (cytosol)
   Genes: PPCS
   Rhea 25156; KEGG R04230; MetaNetX MNXR103120

Genes: PANK2, COASY, AASDHPPT, PANK3, PANK1, VNN1, VNN2, PPCS, PPCDC, ENPP3, ENPP1, ACP2, PANK4